One subsystem of YL45 (AGStecher/OMM12-Resource), a genome-scale metabolic model of Turicimonas muris: 25 reactions and 1 gene.

- H2O + NADP + 2,5-Dioxopentanoate <=> 2 H+ + 2-Oxoglutarate + NADPH in the cytosol. 2,5-dioxopentanoate:NADP+ 5-oxidoreductase (EC 1.2.1.3, 1.1.1.70), encoded by QQQ96963_1. KEGG R00264; MetaNetX MNXR106443.
- H2O + NAD + Acetaldehyde => 2 H+ + NADH + Acetate in the cytosol. Acetaldehyde:NAD+ oxidoreductase (EC 1.2.1.3, 1.1.1.70), encoded by QQQ96963_1. KEGG R00710; MetaNetX MNXR95749.
- 2 H+ + NADH + beta-Alanine <=> H2O + NAD + 3-Aminopropanal in the cytosol. 3-aminopropanal:NAD+ oxidoreductase (EC 1.2.1.3, 1.1.1.70), encoded by QQQ96963_1. KEGG R00904; MetaNetX MNXR95748.
- H2O + NAD + D-Glyceraldehyde => 2 H+ + NADH + Glycerate in the cytosol. D-Glyceraldehyde:NAD+ oxidoreductase (EC 1.2.1.3, 1.1.1.70), encoded by QQQ96963_1. KEGG R01752; MetaNetX MNXR100310.
- H2O + NADP + 4-Aminobutanal => 2 H+ + NADPH + GABA in the cytosol. 4-Aminobutyraldehyde:NAD+ oxidoreductase (EC 1.2.1.3, 1.1.1.70), encoded by QQQ96963_1. KEGG R01986; MetaNetX MNXR94991.
- H2O + NAD + 4-Aminobutanal => 2 H+ + NADH + GABA in the cytosol. 4-aminobutanal:NAD+ 1-oxidoreductase (EC 1.2.1.3, 1.1.1.70), encoded by QQQ96963_1. KEGG R02549; MetaNetX MNXR95191.
- H2O + NAD + Indoleacetaldehyde <=> 2 H+ + NADH + Indoleacetate in the cytosol. Indole-3-acetaldehyde:NAD+ oxidoreductase (EC 1.2.1.3, 1.1.1.70), encoded by QQQ96963_1. KEGG R02678; MetaNetX MNXR95744.
- H2O + NAD + 2-Propyn-1-al <=> 2 H+ + NADH + Propynoate in the cytosol. 2-Propyn-1-al:NAD+ oxidoreductase (EC 1.2.1.3, 1.1.1.70), encoded by QQQ96963_1. KEGG R02940; MetaNetX MNXR107839.
- 2 H2O + NAD + Glucurone => 3 H+ + NADH + D-Glucarate in the cytosol. D-Glucuronolactone:NAD+ oxidoreductase (EC 1.2.1.3, 1.1.1.70), encoded by QQQ96963_1. KEGG R02957; MetaNetX MNXR95753.
- H2O + NAD + 4-Trimethylammoniobutanal <=> 2 H+ + NADH + gamma-butyrobetaine in the cytosol. 4-Trimethylammoniobutanal:NAD+ 1-oxidoreductase (EC 1.2.1.3, 1.1.1.70), encoded by QQQ96963_1. KEGG R03283; MetaNetX MNXR108074.
- H2O + NAD + Protocatechuatealdehyde <=> 2 H+ + NADH + Homoprotocatechuate in the cytosol. 3,4-Dihydroxyphenylacetaldehyde:NAD+ oxidoreductase (EC 1.2.1.3, 1.1.1.70), encoded by QQQ96963_1. KEGG R03300; MetaNetX MNXR94831.
- H2O + NAD + 3-Oxo-2-methylpropanoate <=> 2 H+ + NADH + Methylmalonate in the cytosol. (S)-Methylmalonate semialdehyde:NAD+ oxidoreductase (EC 1.2.1.3, 1.1.1.70), encoded by QQQ96963_1.
- H2O + NAD + Imidazole acetaldehyde <=> 2 H+ + NADH + 4-Imidazoleacetate in the cytosol. Imidazole acetaldehyde:NAD+ oxidoreductase (EC 1.2.1.3, 1.1.1.70), encoded by QQQ96963_1. KEGG R04065; MetaNetX MNXR95745.
- H2O + NAD + 3alpha,7alpha-Dihydroxy-5beta-cholestan-26-al <=> 2 H+ + NADH + 3alpha,7alpha-Dihydroxy-5beta-cholestanate in the cytosol. 3alpha,7alpha-Dihydroxy-5beta-cholestan-26-al:NAD+ oxidoreductase (EC 1.2.1.3, 1.1.1.70), encoded by QQQ96963_1. KEGG R04506; MetaNetX MNXR108934.
- H2O + NAD + 3,4-Dihydroxymandelaldehyde <=> 2 H+ + NADH + Dihydroxymandelic acid in the cytosol. 3,4-Dihydroxymandelaldehyde:NAD+ oxidoreductase (EC 1.2.1.3, 1.1.1.70), encoded by QQQ96963_1. KEGG R04882; MetaNetX MNXR109188.
- H2O + NAD + 3-Methoxy-4-hydroxyphenylglycolaldehyde <=> 2 H+ + NADH + Vanillylmandelic acid in the cytosol. 3-Methoxy-4-hydroxyphenylglycolaldehyde:NAD+ oxidoreductase (EC 1.2.1.3, 1.1.1.70), encoded by QQQ96963_1. KEGG R04891; MetaNetX MNXR109196.
- H2O + NAD + 5-Hydroxyindoleacetaldehyde <=> 2 H+ + NADH + 5-Hydroxyindoleacetate in the cytosol. 5-Hydroxyindoleacetaldehyde:NAD+ oxidoreductase (EC 1.2.1.3, 1.1.1.70), encoded by QQQ96963_1. KEGG R04903; MetaNetX MNXR109205.
- H2O + NAD + N4-Acetylaminobutanal <=> 2 H+ + NADH + 4-Acetamidobutanoate in the cytosol. N4-Acetylaminobutanal:NAD+ oxidoreductase (EC 1.2.1.3, 1.1.1.70), encoded by QQQ96963_1. KEGG R05050; MetaNetX MNXR101805.
- H2O + NAD + 2-Chloroethanal <=> 2 H+ + NADH + Chloroacetic acid in the cytosol. Chloroacetaldehyde:NAD+ oxidoreductase (EC 1.2.1.3, 1.1.1.70), encoded by QQQ96963_1. KEGG R05286; MetaNetX MNXR109457.
- H2O + NAD + Perillaldehyde <=> 2 H+ + NADH + Perillic acid in the cytosol. Aldehyde:NAD+ oxidoreductase (EC 1.2.1.3, 1.1.1.70), encoded by QQQ96963_1. KEGG R06366; MetaNetX MNXR110183.
- H2O + NAD + octanal <=> 2 H+ + NADH + octanoate in the cytosol. 1-octanal dehydrogenase (NAD+) (EC 1.2.1.3, 1.1.1.70), encoded by QQQ96963_1. MetaNetX MNXR95760.
- H2O + NAD + 1-Octanal <=> 2 H+ + NADH + octanoate in the cytosol. fatty aldehyde dehydrogenase (EC 1.2.1.3, 1.1.1.70), encoded by QQQ96963_1.
- H2O + NADP + Acetaldehyde => 2 H+ + NADPH + Acetate in the cytosol. aldehyde dehydrogenase, putative / antiquitin, putative (EC 1.2.1.3, 1.1.1.70), encoded by QQQ96963_1.
- H2O + NAD + 3-Butyn-1-al <=> 2 H+ + NADH + 3-Butynoate in the cytosol. 3-Butyn-1-al:NAD+ oxidoreductase (EC 1.2.1.3, 1.1.1.70), encoded by QQQ96963_1.
- H2O + NAD + 2-Oxopropanal => 2 H+ + Pyruvate + NADH in the cytosol. ALDEHYDE DEHYDROGENASE (EC 1.2.1.3, 1.1.1.70), encoded by QQQ96963_1.

Subsystem: fatty acid alpha-oxidation I (plants)